One subsystem of E. coli iJR904 (bioasp/meneco-pp), a genome-scale metabolic model of an organism or community that the file does not name: 6 reactions.
The model file names no subsystems; reactions are grouped by the subsystem or pathway that their identifiers have in BiGG, VMH, KEGG or MetaCyc, so a group may be only a fragment of its pathway.

1. Aminoacetone:oxygen oxidoreductase(deaminating)(flavin-containing), EC 1.4.3.21, 1.4.3.4, 1.4.3.6
   Aminoacetone + H2O + O2 -> Hydrogen peroxide + Methylglyoxal + Ammonium  (cytosol)

2. Glyoxalase III, EC 4.2.1.130
   H2O + Methylglyoxal -> H+ + lac-D  (cytosol)

3. D-Lactaldehyde:NAD+ 1-oxidoreductase, EC 1.1.1.78, 1.1.1.79
   H+ + Methylglyoxal + Nicotinamide adenine dinucleotide - reduced -> lald-D + Nicotinamide adenine dinucleotide  (cytosol)

4. Lactoylglutathione lyase, EC 4.4.1.5
   Reduced glutathione + Methylglyoxal -> (R)-S-Lactoylglutathione  (cytosol)

5. Hydroxyacylglutathione hydrolase, EC 3.1.2.6
   H2O + (R)-S-Lactoylglutathione -> Reduced glutathione + H+ + lac-D  (cytosol)

6. Methylglyoxal synthase, EC 4.2.3.3
   Dihydroxyacetone phosphate -> Methylglyoxal + Phosphate  (cytosol)

Subsystem: Methylglyoxal Metabolism